AGORA2 Escherichia coli KTE154, a genome-scale metabolic model of Escherichia coli KTE154: subsystems with one or two reactions

Toluene degradation
- (Hydroxymethylphenyl)succinyl-CoA + NAD+ ⇌ Benzoylsuccinyl-CoA + H+ + NADH in the cytosol. (3S)-3-Hydroxyacyl-CoA:NAD+ oxidoreductase, encoded by A317_RS01820 or A317_RS09900.
- 4-Methylmuconolactone ⇌ 3-Methylmuconolactone in the cytosol. 4-Carboxymethyl-4-methylbut-2-en-1,4-olide methylmutase, encoded by WP_001351650.1.

Carbon fixation pathways in prokaryotes
- 3-hydroxypropanoyl-CoA(4-) ⇌ H2O + acryloyl-CoA(4-) in the cytosol. 3-Hydroxypropionyl-CoA hydro-lyase, encoded by (A317_RS09900 or A317_RS01820) or (WP_001069467.1 or A317_RS23140).

Glycine, serine and threonine metabolism
- 2-Aminobut-2-enoate + H2O ⇌ 2-Oxobutanoate + Ammonium in the cytosol. 2-Aminobut-2-enoate aminohydrolase (spontaneous), encoded by A317_RS23480.

Atrazine degradation
- Biuret + H2O ⇌ Allophanate + Ammonium in the cytosol. biuret amidohydrolase, encoded by A317_RS06735 or WP_000114984.1.
- Biuret + H2O + H+ ⇌ CO2 + Ammonium + Urea in the cytosol. Biuret amidohydrolase, encoded by WP_000114984.1 or A317_RS06735.

Transport, extracellular
- Benzamide [extracellular space] ⇌ Benzamide [periplasm]. Benzamide diffusion extracellular to periplasm, no gene assigned.

C5-branched dibasic acid metabolism
- (3S)-Citryl-CoA ⇌ Acetyl-CoA + H+ + Oxaloacetate in the cytosol. (3S)-citryl-CoA oxaloacetate-lyase (acetyl-CoA-forming), encoded by A317_RS18895.

Oxidative phosphorylation
- 2 Ferrocytochrome C + Hydrogen peroxide + 2 H+ → 2 Ferricytochrome c + 2 H2O in the cytosol. Cytochrome c peroxidase (EC 1.11.1.5), encoded by WP_000784825.1.
- H2O + Diphosphate → H+ + 2 phosphate in the cytosol. Inorganic Diphosphatase (EC 3.6.1.1), encoded by A317_RS12020 or WP_000055072.1.

Steroid metabolism
- 25(S)-trihydroxycoprostanoyl-CoA + NAD+ ⇌ 3a,7a-Dihydroxy-5b-24-oxocholestanoyl-CoA + H+ + NADH in the cytosol. 3alpha,7alpha,24-trihydroxy-5beta-cholestanoyl-CoA oxidoreductase (NAD), encoded by A317_RS01820 or A317_RS09900.
- 11-deoxycorticosterone ⇌ 20-Hydroxy-3-oxopregn-4-en-21-al in the cytosol. 11-Deoxycorticosterone ketol-isomerase, encoded by WP_000724176.1 or A317_RS04150.

Biosynthesis of siderophore group nonribosomal peptides
- H2O + Isochorismate → 2,3-Dihydro-2,3-dihydroxybenzoate + Pyruvate in the cytosol. isochorismatase (EC 3.3.2.1), encoded by A317_RS16365 or (WP_000891621.1 or WP_001619220.1 or A317_RS09820).
- 2,3-Dihydro-2,3-dihydroxybenzoate + NAD+ ⇌ 2,3-Dihydroxybenzoate + H+ + NADH in the cytosol. 2,3-dihydro-2,3-dihydroxybenzoate dehydrogenase (EC 1.3.1.28), encoded by A317_RS16370.

Nicotine degradation
- 2,3-Dimethylmalate ⇌ Propionate + Pyruvate in the cytosol. 2,3-Dimethylmalate pyruvate-lyase, encoded by WP_000639996.1.

Diterpenoid biosynthesis
- 2-Oxoglutarate + Gibberellin A9 + O2 ⇌ CO2 + Gibberellin A4 + Succinate in the cytosol. (Gibberellin-9),2-oxoglutarate:oxygen oxidoreductase (3beta-hydroxylating), encoded by WP_000004049.1.
- 2-Oxoglutarate + Gibberellin 20 + O2 → CO2 + Gibberellin 1 + Succinate in the cytosol. (Gibberellin-20),2-oxoglutarate:oxygen oxidoreductase (3beta-hydroxylating), encoded by WP_000004049.1.

Heparan sulfate degradation
- H2O + Lactulose → D-Fructose + D-Galactose in the cytosol. B-galactosidase (Lactulose), encoded by 1182728.3.3011_12.peg.

tRNA Charging
- L-Glutamyl-tRNA(Glu) + H+ + NADPH → L-Glutamate 1-semialdehyde + NADP+ + tRNA (Glu) in the cytosol. glutamyl-tRNA reductase (EC 1.2.1.70), encoded by A317_RS19390 or WP_001299679.1.
- ATP + L-glutamate + tRNA (Glu) → AMP + L-Glutamyl-tRNA(Glu) + Diphosphate in the cytosol. Glutamyl-tRNA synthetase (EC 6.1.1.17), encoded by A317_RS02035.

Glycosphingolipid metabolism
- gibberellin A1(1-) + H2O → GA2 + D-Galactose in the cytosol. Beta-Galactosidase (EC 3.2.1.23), encoded by WP_001619191.1 or A317_RS15230.

Arachidonic acid metabolism
- 5(S)-HPETE(1-) + 2 Reduced glutathione → 5(S)-HETE + Oxidized glutathione + H2O in the cytosol. Glutathione Peroxidase (EC 1.11.1.9), encoded by WP_001154168.1 or A317_RS22375.

Bile acid synthesis
- 3a,7a-Dihydroxy-5b-24-oxocholestanoyl-CoA + CoA → chenodeoxycholoyl coenzyme a + Propanoyl-CoA in the cytosol. Propanoyl Coenzyme A C-Acyltransferase cytosolic, encoded by WP_001335915.1 or A317_RS15220.
- NAD+ + 5beta-cholestane-3alpha,7alpha,26-triol ⇌ H+ + NADH + 3alpha,7alpha-dihydroxy-5beta-cholestan-26-al in the cytosol. Alcohol Dehydrogenase Bile Acid Biosynthesis, encoded by A317_RS20955 or A317_RS10055 or A317_RS19545 or A317_RS12225 or A317_RS15140 or A317_RS08480 or WP_001058802.1.

Taurine and hypotaurine metabolism
- L-cysteate(1-) + H+ → CO2 + Taurine in the cytosol. 3-Sulfoalanine Carboxy-Lyase (EC 4.1.1.15, 4.1.1.29), encoded by WP_001300904.1 or WP_000978651.1.
- L-arginine + Taurine ⇌ Ornithine + Taurocyamine in the cytosol. L-arginine:taurine amidinotransferase, encoded by A317_RS02310 or A317_RS17535 or WP_000130189.1 or A317_RS13250 or A317_RS10405.

Histone phosphorylation
- Protein serine ⇌ [Protein]-D-serine in the cytosol. [Protein]-L-serine epimerase, encoded by WP_000201821.1 or A317_RS10505.
- ATP + Protein histidine → ADP + H+ + Protein N-pros-phosphohistidine in the cytosol. ATP:protein-L-histidine N(pi)-phosphotransferase, encoded by WP_000095707.1 or A317_RS01600 or A317_RS05885.

Limonene and pinene degradation
- cis-2-Methyl-5-isopropylhexa-2,5-dienal + H2O + NAD+ ⇌ cis-2-Methyl-5-isopropylhexa-2,5-dienoic acid + 2 H+ + NADH in the cytosol. cis-2-Methyl-5-isopropylhexa-2,5-dienal dehydrogenase, encoded by WP_000799956.1 or A317_RS07490.
- H2O + NAD+ + trans-2-Methyl-5-isopropylhexa-2,5-dienal ⇌ 2 H+ + NADH + trans-2-Methyl-5-isopropylhexa-2,5-dienoic acid in the cytosol. trans-2-Methyl-5-isopropylhexa-2,5-dienal dehydrogenase, encoded by A317_RS07490 or WP_000799956.1.

Naphthalene degradation
- 2-Methylnaphthalene + Fumarate → Naphthyl-2-methyl-succinic acid in the cytosol. Spore photoproduct lyase (EC 4.1.99.-), encoded by WP_001076997.1.
- Naphthyl-2-methyl-succinic acid + Succinyl-CoA ⇌ Naphthyl-2-methyl-succinyl-CoA + Succinate in the cytosol. Acetyl-CoA:acetoacetyl-CoA transferase, alpha subunit (EC 2.8.3.8) (EC 2.8.3.-), encoded by (A317_RS22285 or A317_RS01215) and (A317_RS22285 or A317_RS01210).

D-Arginine and D-ornithine metabolism
- Ornithine ⇌ D-ornithinium(1+) in the cytosol. Ornithine racemase, encoded by A317_RS01820 or A317_RS09900.

Cyanoamino acid metabolism
- (Z)-Phenylacetaldehyde oxime ⇌ Benzyl cyanide + H2O in the cytosol. (Z)-phenylacetaldehyde-oxime hydro-lyase, encoded by A317_RS11095 or A317_RS19285.

CoA catabolism
- H2O + pantetheine → cysteaminium + (R)-Pantothenate in the cytosol. (R)-Pantetheine Amidohydrolase (EC 3.5.1.92), encoded by A317_RS22550 or WP_000368506.1.
- N-[(R)-pantothenoyl]-L-cysteinate + ATP ⇌ N-((R)-4-Phosphopantothenoyl)-L-cysteine + ADP + H+ in the cytosol. ATP:Pantothenate 4-Phosphotransferase (EC 2.7.1.33), encoded by A317_RS10530.

Lipoate metabolism
- ATP + Lipoate ⇌ lipoyl-AMP(1-) + Diphosphate in the cytosol. RE1944 (EC 2.3.1.65), encoded by A317_RS13120 or A317_RS13115.

Carbon fixation in photosynthetic organisms
- H2O + Sedoheptulose 1,7-bisphosphate → phosphate + Sedoheptulose 7-phosphate in the cytosol. Sedoheptulose 1,7-bisphosphate 1-phosphohydrolase, encoded by A317_RS00205.

Isoquinoline alkaloid biosynthesis
- S-Adenosyl-L-methionine + Phospholipid olefinic fatty acid ⇌ S-Adenosyl-L-homocysteine + H+ + Phospholipid methylene fatty acid in the cytosol. S-Adenosyl-L-methionine:unsaturated-phospholipid methyltransferase, encoded by A317_RS09845.

Selenoamino acid metabolism
- H2O + Se-Adenosylselenohomocysteine → Adenosine + Selenohomocysteine in the cytosol. Se-Adenosylselenohomocysteine Hydrolase (EC 3.3.1.1), encoded by WP_000891621.1 or A317_RS09820 or WP_001619220.1.
- ATP + H2O + Selenide → AMP + phosphate + Selenophosphate in the cytosol. Selenophosphate Synthase (EC 2.7.9.3), encoded by A317_RS22650 or (WP_000371928.1 or WP_001301291.1).